Taurine Metabolism (SMP0383486, PW391691)

Organism: Escherichia coli SE15
Category: Metabolite Pathway / Metabolic
Propagated by homology from SMP0000797

Summary:
Taurine enters into the cytoplasm through a taurine ATP-binding cassette (ABC) transporters. Once inside, the enzyme taurine dioxygenase encourages the interaction between taurine, oxoglutaric acid and oxygen resulting in the release of succinic acid, sulfite, aminoacetaldehyde, and carbon dioxide.

References:
PMID 8808933, PMID 9278503, PMID 16738553